One subsystem of Path2Models BMID000000141022, a genome-scale metabolic model of Oenococcus oeni (strain ATCC BAA-331 / PSU-1): 16 reactions and 23 genes.
The model assigns no subsystems; reactions are grouped by the KEGG pathway of their KEGG reaction, so a group may be only a fragment of its pathway. Arrows are two-way because the pipeline did not curate directions.

reaction | equation | compartment | EC | gene rule | PMID
ATP:L-aspartate 4-phosphotransferase | ATP + L-aspartate(1-) <=> 4-phosphonato-L-aspartic acid(2-) + ADP | intracellular | 2.7.2.4 | OEOE_1544 or MetaCyc_GHNL_1544_MONOMER | -
L-Aspartate-4-semialdehyde:NADP+ oxidoreductase (phosphorylating) | H(+) + 4-phosphonato-L-aspartic acid(2-) + NADPH <=> L-aspartate 4-semialdehyde + NADP(+) + phosphate | intracellular | 1.2.1.11 | OEOE_0776 or MetaCyc_GHNL_776_MONOMER | -
L-Homoserine:NAD+ oxidoreductase | H(+) + NADH(2-) + L-aspartate 4-semialdehyde <=> L-homoserine zwitterion + NAD(+) | intracellular | 1.1.1.3 | OEOE_1546 | -
L-homoserine:NADP+ oxidoreductase | H(+) + L-aspartate 4-semialdehyde + NADPH <=> L-homoserine zwitterion + NADP(+) | intracellular | 1.1.1.3 | OEOE_1546 or MetaCyc_GHNL_1546_MONOMER | -
2,3,4,5-Tetrahydrodipicolinate:NADP+ oxidoreductase | H(+) + NADPH + (S)-2,3-dihydrodipicolinate <=> (S)-2,3,4,5-tetrahydrodipicolinate(2-) + NADP(+) | intracellular | 1.3.1.26 | OEOE_0775 | -
2,3,4,5-Tetrahydrodipicolinate:NAD+ oxidoreductase | H(+) + NADH(2-) + (S)-2,3-dihydrodipicolinate <=> (S)-2,3,4,5-tetrahydrodipicolinate(2-) + NAD(+) | intracellular | 1.3.1.26 | OEOE_0775 | -
Succinyl-CoA:2,3,4,5-tetrahydropyridine-2,6-dicarboxylate N-succinyltransferase | H2O + (S)-2,3,4,5-tetrahydrodipicolinate(2-) + succinyl-CoA(5-) <=> CoA + L-2-succinylamino-6-oxoheptanedioate(3-) | intracellular | 2.3.1.117 | OEOE_0772 | -
N-Succinyl-L-2,6-diaminoheptanedioate:2-oxoglutarate amino-transferase | L-2-succinylamino-6-oxoheptanedioate(3-) + L-glutamate <=> N-(3-carboxylatopropionyl)-LL-2,6-diaminopimelate(2-) + 2-oxoglutarate | intracellular | 2.6.1.17 | MetaCyc_GHNL_777_MONOMER | -
R04467 | (S)-2-acetamido-6-oxopimelate(2-) + L-glutamate <=> N-acetyl-LL-2,6-diaminopimelate(1-) + 2-oxoglutarate | intracellular | 2.6.1.- | OEOE_0777 or OEOE_0894 or OEOE_0895 | -
N-Succinyl-LL-2,6-diaminoheptanedioate amidohydrolase | succinate(2-) + (2S,6S)-2,6-diaminopimelic acid dizwitterion <=> N-(3-carboxylatopropionyl)-LL-2,6-diaminopimelate(2-) + H2O | intracellular | 3.5.1.18 | MetaCyc_GHNL_991_MONOMER | -
R04336 | H(+) + H2O + (S)-2,3,4,5-tetrahydrodipicolinate(2-) <=> (S)-2-amino-6-oxopimelate | intracellular | 3.5.99.- | - | -
L-aspartate-4-semialdehyde hydro-lyase [adding pyruvate and cyclizing; (2S,4S)-4-hydroxy-2,3,4,5-tetrahydrodipicolinate-forming] | pyruvate + L-aspartate 4-semialdehyde <=> H(+) + H2O + (4S)-4-hydroxy-2,3,4,5-tetrahydro-(2S)-dipicolinate | intracellular | 4.3.3.-, 4.3.3.7 | OEOE_0774 or MetaCyc_GHNL_774_MONOMER | -
UDP-N-acetylmuramoyl-L-alanyl-D-glutamyl-meso-2,6-diaminoheptanedioate:D-alanyl-D-alanine ligase(ADP-forming) | H(+) + UDP-N-acetylmuramoyl-L-alanyl-D-glutamyl-6-carboxy-L-lysyl-D-alanyl-D-alanine + ADP + phosphate <=> UDP-N-acetylmuramoyl-L-alanyl-D-gamma-glutamyl-meso-2,6-diaminoheptanedioate(4-) + ATP + D-alanyl-D-alanine | intracellular | 6.3.2.10, 6.3.2.15 | OEOE_1644 or MetaCyc_GHNL_1644_MONOMER | -
UDP-N-acetylmuramoyl-L-alanyl-D-glutamate:(L)-meso-2,6-diaminoheptanedioate gamma-ligase (ADP-forming) | H(+) + UDP-N-acetylmuramoyl-L-alanyl-D-gamma-glutamyl-meso-2,6-diaminoheptanedioate(4-) + ADP + phosphate <=> ATP + meso-2,6-diaminopimelic acid dizwitterion + UDP-N-acetylmuramoyl-L-alanyl-D-glutamate(4-) | intracellular | 6.3.2.13 | OEOE_0897 or OEOE_1599 or MetaCyc_GHNL_897_MONOMER or MetaCyc_GHNL_1599_MONOMER | -
meso-2,6-diaminoheptanedioate carboxy-lyase (L-lysine-forming) | H(+) + meso-2,6-diaminopimelic acid dizwitterion <=> CO(2) + L-lysinium(1+) | intracellular | 4.1.1.20 | OEOE_0771 or MetaCyc_GHNL_771_MONOMER | -
LL-2,6-Diaminoheptanedioate 2-epimerase | (2S,6S)-2,6-diaminopimelic acid dizwitterion <=> meso-2,6-diaminopimelic acid dizwitterion | intracellular | 5.1.1.7 | - | -

Subsystem: Lysine biosynthesis